One subsystem of model (SysBioInra/RBApy), a genome-scale metabolic model of Arabidopsis thaliana: 25 reactions and 24 genes.

- Biliverdin + Reduced ferredoxin -> (3Z)-Phytochromobilin + Oxidized ferredoxin in the cytosol. phytochromobilin:ferredoxin oxidoreductase, chloroplast / phytochromobilin synthase (HY2) (EC 1.3.7.4), encoded by HY2.
- Uroporphyrinogen I -> Coproporphyrinogen I + 4 CO2_c in the cytosol. uroporphyrinogen decarboxylase, putative / UPD, putative (EC 4.1.1.37), no gene assigned.
- 2 5-Aminolevulinate -> Porphobilinogen + 2 H2O_c in the cytosol. porphobilinogen synthase, putative / delta-aminolevulinic acid dehydratase, putative (EC 4.2.1.24), encoded by hemb2 or HEMB1.
- 4 Porphobilinogen + H2O_c -> Hydroxymethylbilane + 4 NH3_c in the cytosol. hydroxymethylbilane synthase (porphobilinogen deaminase, chloroplast) (pre-uroporphyrinogen synthase) (EC 2.5.1.61), encoded by HEMC.
- Hydroxymethylbilane -> Uroporphyrinogen III + H2O_c in the cytosol. 4.2.1.75, no gene assigned.
- ATP_c + Protoporphyrin + Magnesium + H2O_c -> ADP_c + Orthophosphate_c + Magnesium protoporphyrin + 2 H+_c in the cytosol. magnesium-chelatase subunit chlD, chloroplast, putative / Mg-protoporphyrin IX chelatase, putative (CHLD) (EC 6.6.1.1), encoded by ALB1 or CHLI1 or GUN5.
- Protochlorophyllide + NADPH + H+_c -> Chlorophyllide + NADP+ in the cytosol. protochlorophyllide reductase C, chloroplast / PCR C / NADPH-protochlorophyllide oxidoreductase C (PORC) (EC 1.3.1.33), no gene assigned.
- Chlorophyllide + Phytyl diphosphate -> Chlorophyll a_c + Pyrophosphate_c in the cytosol. chlorophyll synthetase, putative (EC 2.5.1.62), encoded by G4.
- Chlorophyll a_c + H2O_c -> Chlorophyllide + Phytol in the cytosol. coronatine-responsive protein / coronatine-induced protein 1 (CORI1) (EC 3.1.1.14), encoded by CLH1 or CLH2.
- L-Glutamyl-tRNA(Glu)_c + NADPH + H+_c -> (S)-4-Amino-5-oxopentanoate + tRNA(Glu)_c + NADP+ in the cytosol. glutamyl-tRNA reductase 2 / GluTR (HEMA2) (EC 1.2.1.70), encoded by HEMA2 or HEMA1 or HEMA3.
- (S)-4-Amino-5-oxopentanoate -> 5-Aminolevulinate in the cytosol. glutamate-1-semialdehyde 2,1-aminomutase 2 (GSA 2) / glutamate-1-semialdehyde aminotransferase 2 (GSA-AT 2) (EC 5.4.3.8), encoded by GSA2 or GSA1.
- tRNA(Glu)_c + L-Glutamate_c + ATP_c -> L-Glutamyl-tRNA(Glu)_c + Pyrophosphate_c + AMP_c in the cytosol. glutamate-tRNA ligase (glutamyl-tRNA synthetase) (GluRS), putative (EC 6.1.1.24), no gene assigned.
- Magnesium protoporphyrin monomethyl ester + NADPH + H+_c + Oxygen_c <-> 13(1)-Hydroxy-magnesium-protoporphyrin IX 13-monomethyl ester + NADP+ + H2O_c in the cytosol. dicarboxylate diiron protein, putative (Crd1) (EC 1.14.13.81), encoded by CRD1.
- 13(1)-Hydroxy-magnesium-protoporphyrin IX 13-monomethyl ester + NADPH + H+_c + Oxygen_c <-> 13(1)-Oxo-magnesium-protoporphyrin IX 13-monomethyl ester + NADP+ + 2 H2O_c in the cytosol. dicarboxylate diiron protein, putative (Crd1) (EC 1.14.13.81), encoded by CRD1.
- 13(1)-Oxo-magnesium-protoporphyrin IX 13-monomethyl ester + NADPH + H+_c + Oxygen_c <-> Divinylprotochlorophyllide + NADP+ + 2 H2O_c in the cytosol. dicarboxylate diiron protein, putative (Crd1) (EC 1.14.13.81), encoded by CRD1.
- Divinylprotochlorophyllide + NADPH + H+_c -> Divinyl chlorophyllide a + NADP+ in the cytosol. protochlorophyllide reductase C, chloroplast / PCR C / NADPH-protochlorophyllide oxidoreductase C (PORC) (EC 1.3.1.33), no gene assigned.
- S-Adenosyl-L-methionine + Magnesium protoporphyrin -> S-Adenosyl-L-homocysteine + Magnesium protoporphyrin monomethyl ester in the cytosol. magnesium-protoporphyrin O-methyltransferase, putative / magnesium-protoporphyrin IX methyltransferase, putative (EC 2.1.1.11), no gene assigned.
- 2 S-Adenosyl-L-methionine + Uroporphyrinogen III -> 2 S-Adenosyl-L-homocysteine + Precorrin 2 in the cytosol. urophorphyrin III methylase (gb|AAB92676.1) (EC 2.1.1.107), encoded by UPM1.
- Uroporphyrinogen III -> Coproporphyrinogen III + 4 CO2_c in the cytosol. uroporphyrinogen decarboxylase, putative / UPD, putative (EC 4.1.1.37), no gene assigned.
- Coproporphyrinogen III + Oxygen_c -> Protoporphyrinogen IX + 2 CO2_c + 2 H2O_c in the cytosol. coproporphyrinogen III oxidase, putative / coproporphyrinogenase, putative / coprogen oxidase, putative (EC 1.3.3.3), encoded by LIN2.
- 2 Protoporphyrinogen IX + 3 Oxygen_c -> 2 Protoporphyrin + 6 H2O_c in the cytosol. protoporphyrinogen oxidase (PPOX) (EC 1.3.3.4), encoded by PPOX or HEMG2.
- Protoporphyrin + Fe2+ -> Heme + 2 H+_c in the cytosol. ferrochelatase II (EC 4.99.1.1), encoded by FC1.
- Heme -> Heme O in the cytosol. COX10 (CYTOCHROME C OXIDASE 10); prenyltransferase (EC 2.5.1.-), encoded by COX10.
- Heme O -> Heme A in the cytosol. COX15 (CYTOCHROME C OXIDASE 15)  [SP:Q9FKT8_ARATH], encoded by COX15.
- Coproporphyrinogen III + 2 S-Adenosyl-L-methionine -> Protoporphyrinogen IX + 2 CO2_c + 2 L-Methionine + 2 5'-Deoxyadenosine in the cytosol. coproporphyrinogen oxidase - related (EC 1.3.99.22), encoded by AT5G63290.

Subsystem: Porphyrin and chlorophyll metabolism